De Novo Triacylglycerol Biosynthesis TG(20:1(11Z)/18:4(6Z,9Z,12Z,15Z)/18:3(9Z,12Z,15Z)) (SMP0155551)

Organism: Bos taurus
Category: Metabolite Pathway / Metabolic
Propagated by homology from SMP0022924

Description:
A triglyceride (TG, triacylglycerol, TAG, or triacylglyceride) is an ester derived from glycerol and three fatty acids. Triglycerides are the main constituents of body fat in humans and other animals, as well as vegetable fat. They are also present in the blood to enable the bidirectional transference of adipose fat and blood glucose from the liver, and are a major component of human skin oils. (Wikipedia) De novo biosynthesis of triglycerides is also known as the phosphatidic acid pathway, and it is mainly associated with the liver and adipose tissue. All membrane-localized enzymes are coloured dark green in the image. First, dihydroxyacetone phosphate (or glycerone phosphate) from glycolysis is used by the cytosolic enzyme glycerol-3-phosphate dehydrogenase [NAD(+)] to synthesize sn-glycerol 3-phosphate. Second, the mitochondrial outer membrane enzyme glycerol-3-phosphate acyltransferase esterifies an acyl-group to the sn-1 position of sn-glycerol 3-phosphate to form 1-acyl-sn-glycerol 3-phosphate (lysophosphatidic acid or LPA). The next three steps are localized to the endoplasmic reticulum membrane. The enzyme 1-acyl-sn-glycerol-3-phosphate acyltransferase converts LPA into phosphatidic acid (1,2-diacyl-sn-glycerol 3-phosphate) by esterifying an acyl-group to the sn-2 position of the glycerol backbone. Next, magnesium-dependent phosphatidate phosphatase catalyzes the conversion of phosphatidic acid into diacylglycerol. Last, the enzyme diacylglycerol O-acyltransferase synthesizes triacylglycerol from diacylglycerol and a fatty acyl-CoA.

Reactions among these elements:
1. Dihydroxyacetone phosphate + NADH => Glycerol 3-phosphate + NAD; catalyst: Glycerol-3-phosphate dehydrogenase [NAD(+)], cytoplasmic (GPD1)
2. Gondoyl-CoA + Glycerol 3-phosphate => Coenzyme A + LysoPA(20:1(11Z)/0:0); catalyst: Glycerol-3-phosphate acyltransferase (GNPAT)
3. LysoPA(20:1(11Z)/0:0) + Stearidonoyl-CoA => Coenzyme A + PA(20:1(11Z)/18:4(6Z,9Z,12Z,15Z)); catalyst: 1-Acyl-sn-glycerol-3-phosphate acyltransferase
4. PA(20:1(11Z)/18:4(6Z,9Z,12Z,15Z)) + Water => DG(20:1(11Z)/18:4(6Z,9Z,12Z,15Z)/0:0) + Phosphate; catalyst: Phosphatidate phosphatase
5. DG(20:1(11Z)/18:4(6Z,9Z,12Z,15Z)/0:0) + α-Linolenoyl-CoA => TG(20:1(11Z)/18:4(6Z,9Z,12Z,15Z)/18:3(9Z,12Z,15Z)) + Coenzyme A; catalyst: Diacylglycerol O-acyltransferase

Proteins:
Glycerol-3-phosphate dehydrogenase [NAD(+)], cytoplasmic (GPD1, Q5EA88)

Metabolites:
Coenzyme A; DG(20:1(11Z)/18:4(6Z,9Z,12Z,15Z)/0:0); Dihydroxyacetone phosphate; Glycerol 3-phosphate; Gondoyl-CoA; Hydrogen Ion; LysoPA(20:1(11Z)/0:0); NAD; NADH; PA(20:1(11Z)/18:4(6Z,9Z,12Z,15Z)); Phosphate; Stearidonoyl-CoA; TG(20:1(11Z)/18:4(6Z,9Z,12Z,15Z)/18:3(9Z,12Z,15Z)); Water; α-Linolenoyl-CoA

References:
PMID 16305752, PMID 16276094, PMID 11860120, PMID 19393038, PMID 11827942, PMID 12077321